Cardiolipin Biosynthesis CL(a-13:0/a-13:0/19:0/i-19:0) (SMP0349818)

Organism: Homo sapiens
Category: Metabolite Pathway / Metabolic

Summary:
Cardiolipin (CL) is an important component of the inner mitochondrial membrane where it constitutes about 20% of the total lipid composition. It is essential for the optimal function of numerous enzymes that are involved in mitochondrial energy metabolism (Wikipedia). Cardiolipin biosynthesis occurs mainly in the mitochondria, but there also exists an alternative synthesis route for CDP-diacylglycerol that takes place in the endoplasmic reticulum. This second route may supplement this pathway. All membrane-localized enzymes are coloured dark green in the image. First, dihydroxyacetone phosphate (or glycerone phosphate) from glycolysis is used by the cytosolic enzyme glycerol-3-phosphate dehydrogenase [NAD(+)] to synthesize sn-glycerol 3-phosphate. Second, the mitochondrial outer membrane enzyme glycerol-3-phosphate acyltransferase esterifies an acyl-group to the sn-1 position of sn-glycerol 3-phosphate to form 1-acyl-sn-glycerol 3-phosphate (lysophosphatidic acid or LPA). Third, the enzyme 1-acyl-sn-glycerol-3-phosphate acyltransferase converts LPA into phosphatidic acid (PA or 1,2-diacyl-sn-glycerol 3-phosphate) by esterifying an acyl-group to the sn-2 position of the glycerol backbone. PA is then transferred to the inner mitochondrial membrane to continue cardiolipin synthesis. Fourth, magnesium-dependent phosphatidate cytidylyltransferase catalyzes the conversion of PA into CDP-diacylglycerol. Fifth, CDP-diacylglycerol--glycerol-3-phosphate 3-phosphatidyltransferase synthesizes phosphatidylglycerophosphate (PGP). Sixth, phosphatidylglycerophosphatase and protein-tyrosine phosphatase dephosphorylates PGP to form phosphatidylglycerol (PG). Last, cardiolipin synthase catalyzes the synthesis of cardiolipin by transferring a phosphatidyl group from a second CDP-diacylglycerol to PG. It requires a divalent metal cation cofactor.

Proteins:
Glycerol-3-phosphate dehydrogenase [NAD(+)], cytoplasmic (GPD1, P21695); 1-Acyl-sn-glycerol-3-phosphate acyltransferase epsilon (AGPAT5, Q9NUQ2); Phosphatidate cytidylyltransferase 2 (CDS2, O95674); CDP-diacylglycerol--glycerol-3-phosphate 3-phosphatidyltransferase, mitochondrial (PGS1, Q32NB8); Phosphatidylglycerophosphatase and protein-tyrosine phosphatase 1 (PTPMT1, Q8WUK0); Cardiolipin synthase (CRLS1, Q9UJA2); Glycerol-3-phosphate acyltransferase

Genes in the diagram:
GPAM

Metabolites:
Anteisotridecanoyl-CoA; CDP-DG(a-13:0/a-13:0); Coenzyme A; Cytidine monophosphate; Cytidine triphosphate; Dihydroxyacetone phosphate; Glycerol 3-phosphate; Hydrogen Ion; LysoPA(a-13:0/0:0); NAD; NADH; PA(a-13:0/a-13:0); PG(16:0/16:0); PGP(a-13:0/a-13:0); Phosphate; Pyrophosphate; Water

Reactions among these elements:
1. Dihydroxyacetone phosphate + NADH => Glycerol 3-phosphate + NAD; catalyst: Glycerol-3-phosphate dehydrogenase [NAD(+)], cytoplasmic (GPD1)
2. Anteisotridecanoyl-CoA + Glycerol 3-phosphate => Coenzyme A + LysoPA(a-13:0/0:0); catalyst: Glycerol-3-phosphate acyltransferase (GPAM)
3. LysoPA(a-13:0/0:0) + Anteisotridecanoyl-CoA => PA(a-13:0/a-13:0) + Coenzyme A; catalyst: 1-Acyl-sn-glycerol-3-phosphate acyltransferase epsilon (AGPAT5)
4. Cytidine triphosphate + PA(a-13:0/a-13:0) => Pyrophosphate + CDP-DG(a-13:0/a-13:0); catalyst: Phosphatidate cytidylyltransferase 2 (CDS2)
5. CDP-DG(a-13:0/a-13:0) + Glycerol 3-phosphate => PGP(a-13:0/a-13:0) + Cytidine monophosphate; catalyst: CDP-diacylglycerol--glycerol-3-phosphate 3-phosphatidyltransferase, mitochondrial (PGS1)

References:
PMID 16678169, PMID 21173190, PMID 22409430, PMID 18238778, PMID 16460752, PMID 24549054, PMID 7772607, PMID 14702039, PMID 17974005